iYL1228 (lolmomarchal/BMI_206_project): Unassigned
Organism: Klebsiella pneumoniae subsp. pneumoniae MGH 78578
21 reactions and 28 genes.

1. Trans-aconitate methyltransferase (__iYL1228__ACONMT)
   Trans-Aconitate + S-Adenosyl-L-methionine -> E-3-carboxy-2-pentenedioate 6-methyl ester + S-Adenosyl-L-homocysteine  (cytoplasm)
   Genes: KPN_01646

2. apolipoprotein N-acyltransferase (phosphatidylethanolamine, periplasm) (__iYL1228__ALPATE160pp)
   Applipoprotein + Phosphatidylethanolamine (dihexadecanoyl, n-C16:0) -> 2-Acyl-sn-glycero-3-phosphoethanolamine (n-C16:0) + Lipoprotein  (periplasm)
   Genes: KPN_02134 and KPN_00682

3. apolipoprotein N-acyltransferase (phosphatidylglycerol, periplasm) (__iYL1228__ALPATG160pp)
   Applipoprotein + Phosphatidylglycerol (dihexadecanoyl, n-C16:0) -> 2-Acyl-sn-glycero-3-phosphoglycerol (n-C16:0) + Lipoprotein  (periplasm)
   Genes: KPN_02134 and KPN_00682

4. ATP maintenance requirement (__iYL1228__ATPM)
   ATP + H2O -> ADP + H+ + Phosphate  (cytoplasm)

5. betaine-aldehyde dehydrogenase (__iYL1228__BETALDHx)
   Betaine aldehyde + H2O + NAD+ -> Glycine betaine + 2 H+ + NADH  (cytoplasm)
   Genes: KPN_00585

6. betaine-aldehyde dehydrogenase (__iYL1228__BETALDHy)
   Betaine aldehyde + H2O + NADP+ -> Glycine betaine + 2 H+ + NADPH  (cytoplasm)
   Genes: KPN_00585

7. catalase (__iYL1228__CAT)
   2 Hydrogen peroxide -> 2 H2O + O2  (cytoplasm)
   Genes: KPN_01236 or KPN_01819

8. Cyanide sulfurtransferase (__iYL1228__CYANST)
   Hydrogen cyanide + Thiosulfate -> H+ + Sulfite + Thiocyanate  (cytoplasm)
   Genes: KPN_03791

9. DsbA protein reoxidation reaction (aerobic) (__iYL1228__DSBAO1)
   Periplasmic protein disulfide isomerase I (reduced) [periplasm] + Ubiquinone-8 [cytoplasm] -> Periplasmic protein disulfide isomerase I (oxidized) [periplasm] + Ubiquinol-8 [cytoplasm]
   Genes: KPN_04170 and KPN_02313

10. DsbA protein reoxidation reaction (anaerobic) (__iYL1228__DSBAO2)
   Periplasmic protein disulfide isomerase I (reduced) [periplasm] + Menaquinone 8 [cytoplasm] -> Periplasmic protein disulfide isomerase I (oxidized) [periplasm] + Menaquinol 8 [cytoplasm]
   Genes: KPN_04170 and KPN_02313

11. DsbC:glutathione thiotransferase (__iYL1228__DSBCGT)
   Protein disulfide isomerase II (oxidized) + 2 Reduced glutathione -> Protein disulfide isomerase II (reduced) + Oxidized glutathione  (periplasm)
   Genes: KPN_03321

12. DsbD reductase (__iYL1228__DSBDR)
   Fused thiol:disulfide interchange protein (oxidized) + Reduced thioredoxin -> Fused thiol:disulfide interchange protein (reduced) + Oxidized thioredoxin  (cytoplasm)
   Genes: (KPN_04526 and KPN_04282) or (KPN_04526 and KPN_02905)

13. DsbG:glutathione thiotransferase (__iYL1228__DSBGGT)
   Periplasmic disulfide isomerase/thiol-disulphide oxidase (oxidized) + 2 Reduced glutathione -> Periplasmic disulfide isomerase/thiol-disulphide oxidase (reduced) + Oxidized glutathione  (periplasm)
   Genes: KPN_00649

14. flavodoxin reductase (NADPH) (__iYL1228__FLDR)
   Flavodoxin (oxidized) + H+ + NADPH -> Flavodoxin (reduced) + NADP+  (cytoplasm)
   Genes: (KPN_04002 and KPN_03323) or (KPN_04002 and KPN_00707)

15. glutaredoxin reductase (__iYL1228__GRXR)
   Glutaredoxin (oxidized) + 2 Reduced glutathione -> Glutaredoxin (reduced) + Oxidized glutathione  (cytoplasm)
   Genes: KPN_01992 or KPN_03954 or KPN_00880

16. HCO3 equilibration reaction (__iYL1228__HCO3E)
   CO2 + H2O <-> H+ + Bicarbonate  (cytoplasm)
   Genes: KPN_02014 or KPN_00134

17. Phosphonate hydrogenase (periplasm) (__iYL1228__PPTHpp)
   H2O + Phosphonate -> H2 + Phosphate  (periplasm)
   Genes: KPN_00327

18. Selenophosphate synthase (__iYL1228__SELNPS)
   ATP + H2O + Selenide -> AMP + Phosphate + Selenophosphate  (cytoplasm)
   Genes: KPN_01207

19. superoxide dismutase (__iYL1228__SPODM)
   2 H+ + 2 Superoxide anion -> Hydrogen peroxide + O2  (cytoplasm)
   Genes: KPN_04217 or KPN_01994

20. superoxide dismutase (__iYL1228__SPODMpp)
   2 H+ + 2 Superoxide anion -> Hydrogen peroxide + O2  (periplasm)
   Genes: KPN_01985

21. hydrogen peroxide reductase (thioredoxin) (__iYL1228__THIORDXi)
   Hydrogen peroxide + Reduced thioredoxin -> 2 H2O + Oxidized thioredoxin  (cytoplasm)
   Genes: (KPN_02814 and KPN_02905) or (KPN_02814 and KPN_04282)

Genes: KPN_01646, KPN_02134, KPN_00682, KPN_00585, KPN_01236, KPN_01819, KPN_03791, KPN_04170, KPN_02313, KPN_03321, KPN_04526, KPN_04282, KPN_02905, KPN_00649, KPN_04002, KPN_03323, KPN_00707, KPN_01992, KPN_03954, KPN_00880, KPN_02014, KPN_00134, KPN_00327, KPN_01207, KPN_04217, KPN_01994, KPN_01985, KPN_02814